Reactions with no subsystem in Saccharomyces cerevisiae S288C (part 49 of 128)
Subsystem of modelSCE_Glucoseoxidase (edkerk/pcSecYeastSpecies), a genome-scale metabolic model of Saccharomyces cerevisiae S288C. It holds 21269 reactions and 874 genes.

- 302 H2O + 302 ATP + YLL060C_subunit → 302 H+ + 302 phosphate + 18 L-glutamate + 10 L-methionine + 18 L-alanine + 7 L-glutamine + 302 ADP + 10 L-aspartate + 17 L-glycine + 13 L-arginine + 7 L-asparagine + 10 L-serine + 2 L-cysteine + 6 L-histidine + 14 L-isoleucine + 13 L-proline + 12 L-threonine + 3 L-tryptophan + 10 L-tyrosine + 24 L-leucine + 18 L-lysine + 7 L-phenylalanine + 15 L-valine in the cytoplasm. r_YLL060C_subunit_degradation, no gene assigned.
- 27 H2O + 27 ATP + YLR020C_sp → 27 H+ + 27 phosphate + L-glutamate + L-methionine + L-alanine + L-glutamine + 27 ADP + L-aspartate + L-arginine + L-asparagine + 2 L-serine + 2 L-isoleucine + L-threonine + 2 L-leucine + L-lysine + L-phenylalanine + 5 L-valine in the cytoplasm. r_YLR020C_SP_degradation, no gene assigned.
- 27 H2O + 27 ATP + YLR057W_sp → 27 H+ + 27 phosphate + L-methionine + L-alanine + 27 ADP + 4 L-arginine + 3 L-serine + L-isoleucine + L-tyrosine + 5 L-leucine + 2 L-phenylalanine + 3 L-valine in the cytoplasm. r_YLR057W_SP_degradation, no gene assigned.
- 769 H2O + 769 ATP + YLR089C_subunit → 769 H+ + 769 phosphate + 48 L-glutamate + 11 L-methionine + 38 L-alanine + 32 L-glutamine + 769 ADP + 18 L-aspartate + 34 L-glycine + 26 L-arginine + 26 L-asparagine + 51 L-serine + 6 L-cysteine + 18 L-histidine + 35 L-isoleucine + 34 L-proline + 35 L-threonine + 4 L-tryptophan + 21 L-tyrosine + 60 L-leucine + 36 L-lysine + 25 L-phenylalanine + 35 L-valine in the cytoplasm. r_YLR089C_subunit_degradation, no gene assigned.
- 27 H2O + 27 ATP + YLR130C_sp → 27 H+ + 27 phosphate + L-methionine + 2 L-alanine + L-glutamine + 27 ADP + 4 L-aspartate + L-glycine + L-arginine + 2 L-asparagine + 2 L-serine + L-cysteine + L-isoleucine + L-threonine + L-tyrosine + L-leucine + 2 L-valine in the cytoplasm. r_YLR130C_SP_degradation, no gene assigned.
- 618 H2O + 618 ATP + YLR142W_subunit → 618 H+ + 618 phosphate + 24 L-glutamate + 9 L-methionine + 24 L-alanine + 20 L-glutamine + 618 ADP + 19 L-aspartate + 27 L-glycine + 15 L-arginine + 37 L-asparagine + 40 L-serine + 5 L-cysteine + 9 L-histidine + 43 L-isoleucine + 25 L-proline + 24 L-threonine + 3 L-tryptophan + 19 L-tyrosine + 54 L-leucine + 37 L-lysine + 17 L-phenylalanine + 26 L-valine in the cytoplasm. r_YLR142W_subunit_degradation, no gene assigned.
- 442 H2O + 442 ATP + YLR151C_subunit → 442 H+ + 442 phosphate + 28 L-glutamate + 14 L-methionine + 8 L-alanine + 7 L-glutamine + 442 ADP + 22 L-aspartate + 23 L-glycine + 19 L-arginine + 14 L-asparagine + 24 L-serine + 5 L-cysteine + 11 L-histidine + 20 L-isoleucine + 14 L-proline + 9 L-threonine + 7 L-tryptophan + 14 L-tyrosine + 41 L-leucine + 26 L-lysine + 18 L-phenylalanine + 17 L-valine in the cytoplasm. r_YLR151C_subunit_degradation, no gene assigned.
- 32 H2O + 32 ATP + YLR155C_sp → 32 H+ + 32 phosphate + 2 L-methionine + 2 L-alanine + 32 ADP + L-glycine + 2 L-arginine + L-asparagine + 4 L-serine + L-isoleucine + L-proline + L-threonine + 7 L-leucine + L-lysine + L-phenylalanine + L-valine in the cytoplasm. r_YLR155C_SP_degradation, no gene assigned.
- 32 H2O + 32 ATP + YLR157C_sp → 32 H+ + 32 phosphate + 2 L-methionine + 2 L-alanine + 32 ADP + L-glycine + 2 L-arginine + L-asparagine + 4 L-serine + L-isoleucine + L-proline + L-threonine + 7 L-leucine + L-lysine + L-phenylalanine + L-valine in the cytoplasm. r_YLR157C_SP_degradation, no gene assigned.
- 32 H2O + 32 ATP + YLR158C_sp → 32 H+ + 32 phosphate + 2 L-methionine + 2 L-alanine + 32 ADP + L-glycine + 2 L-arginine + L-asparagine + 4 L-serine + L-isoleucine + L-proline + L-threonine + 7 L-leucine + L-lysine + L-phenylalanine + L-valine in the cytoplasm. r_YLR158C_SP_degradation, no gene assigned.
- 32 H2O + 32 ATP + YLR160C_sp → 32 H+ + 32 phosphate + 2 L-methionine + 2 L-alanine + 32 ADP + L-glycine + 2 L-arginine + L-asparagine + 4 L-serine + L-isoleucine + L-proline + L-threonine + 7 L-leucine + L-lysine + L-phenylalanine + L-valine in the cytoplasm. r_YLR160C_SP_degradation, no gene assigned.
- 218 H2O + 218 ATP + YLR164W_subunit → 218 H+ + 218 phosphate + 6 L-glutamate + 4 L-methionine + 9 L-alanine + 5 L-glutamine + 218 ADP + 4 L-aspartate + 12 L-glycine + 7 L-arginine + 2 L-asparagine + 20 L-serine + 3 L-cysteine + 6 L-histidine + 13 L-isoleucine + 11 L-proline + 9 L-threonine + 2 L-tryptophan + 7 L-tyrosine + 20 L-leucine + 10 L-lysine + 9 L-phenylalanine + 10 L-valine in the cytoplasm. r_YLR164W_subunit_degradation, no gene assigned.
- 338 H2O + 338 ATP + YLR201C_subunit → 338 H+ + 338 phosphate + 18 L-glutamate + 10 L-methionine + 13 L-alanine + 7 L-glutamine + 338 ADP + 9 L-aspartate + 11 L-glycine + 12 L-arginine + 10 L-asparagine + 27 L-serine + 2 L-cysteine + 12 L-histidine + 14 L-isoleucine + 14 L-proline + 13 L-threonine + 2 L-tryptophan + 13 L-tyrosine + 30 L-leucine + 19 L-lysine + 14 L-phenylalanine + 11 L-valine in the cytoplasm. r_YLR201C_subunit_degradation, no gene assigned.
- 28 H2O + 28 ATP + YLR214W_sp → 28 H+ + 28 phosphate + L-methionine + 2 L-alanine + L-glutamine + 28 ADP + 2 L-arginine + 3 L-serine + L-cysteine + L-isoleucine + 2 L-threonine + 2 L-leucine + 4 L-phenylalanine + 3 L-valine in the cytoplasm. r_YLR214W_SP_degradation, no gene assigned.
- 426 H2O + 426 ATP + YLR239C_subunit → 426 H+ + 426 phosphate + 18 L-glutamate + 13 L-methionine + 15 L-alanine + 19 L-glutamine + 426 ADP + 17 L-aspartate + 14 L-glycine + 17 L-arginine + 17 L-asparagine + 17 L-serine + 8 L-cysteine + 5 L-histidine + 29 L-isoleucine + 15 L-proline + 30 L-threonine + L-tryptophan + 6 L-tyrosine + 23 L-leucine + 30 L-lysine + 13 L-phenylalanine + 22 L-valine in the cytoplasm. r_YLR239C_subunit_degradation, no gene assigned.
- 184 H2O + 184 ATP + YLR245C_subunit → 184 H+ + 184 phosphate + 8 L-glutamate + 9 L-methionine + 10 L-alanine + 4 L-glutamine + 184 ADP + 5 L-aspartate + 11 L-glycine + 7 L-arginine + 8 L-asparagine + 14 L-serine + 9 L-cysteine + 3 L-histidine + 8 L-isoleucine + 5 L-proline + 4 L-threonine + L-tryptophan + 3 L-tyrosine + 10 L-leucine + 6 L-lysine + 6 L-phenylalanine + 12 L-valine in the cytoplasm. r_YLR245C_subunit_degradation, no gene assigned.
- 916 H2O + 916 ATP + YLR258W_subunit → 916 H+ + 916 phosphate + 44 L-glutamate + 15 L-methionine + 52 L-alanine + 20 L-glutamine + 916 ADP + 52 L-aspartate + 46 L-glycine + 44 L-arginine + 36 L-asparagine + 35 L-serine + 7 L-cysteine + 24 L-histidine + 34 L-isoleucine + 31 L-proline + 34 L-threonine + 8 L-tryptophan + 29 L-tyrosine + 70 L-leucine + 37 L-lysine + 36 L-phenylalanine + 52 L-valine in the cytoplasm. r_YLR258W_subunit_degradation, no gene assigned.
- 364 H2O + 364 ATP + YLR284C_subunit → 364 H+ + 364 phosphate + 18 L-glutamate + 7 L-methionine + 17 L-alanine + 6 L-glutamine + 364 ADP + 13 L-aspartate + 18 L-glycine + 11 L-arginine + 22 L-asparagine + 21 L-serine + 6 L-cysteine + 4 L-histidine + 18 L-isoleucine + 10 L-proline + 10 L-threonine + 2 L-tryptophan + 13 L-tyrosine + 30 L-leucine + 23 L-lysine + 17 L-phenylalanine + 15 L-valine in the cytoplasm. r_YLR284C_subunit_degradation, no gene assigned.
- 26 H2O + 26 ATP + YLR286C_sp → 26 H+ + 26 phosphate + L-methionine + L-alanine + L-glutamine + 26 ADP + L-aspartate + L-serine + 2 L-isoleucine + L-proline + 2 L-threonine + L-tyrosine + 7 L-leucine + 2 L-phenylalanine in the cytoplasm. r_YLR286C_SP_degradation, no gene assigned.
- 161 H2O + 161 ATP + YLR295C_subunit → 161 H+ + 161 phosphate + 17 L-glutamate + 2 L-methionine + 9 L-alanine + 5 L-glutamine + 161 ADP + 6 L-aspartate + 3 L-glycine + 6 L-arginine + 8 L-asparagine + 7 L-serine + L-cysteine + 2 L-histidine + 5 L-isoleucine + 10 L-proline + 8 L-threonine + 2 L-tryptophan + 3 L-tyrosine + 16 L-leucine + 7 L-lysine + 2 L-phenylalanine + 6 L-valine in the cytoplasm. r_YLR295C_subunit_degradation, no gene assigned.
- 27 H2O + 27 ATP + YLR299W_sp → 27 H+ + 27 phosphate + L-methionine + 27 ADP + L-arginine + 2 L-asparagine + 2 L-cysteine + L-histidine + 2 L-isoleucine + L-proline + 2 L-threonine + 4 L-leucine + 2 L-lysine + 2 L-phenylalanine + L-valine in the cytoplasm. r_YLR299W_SP_degradation, no gene assigned.
- 24 H2O + 24 ATP + YLR300W_sp → 24 H+ + 24 phosphate + L-methionine + L-alanine + 24 ADP + 3 L-serine + L-cysteine + 3 L-threonine + 7 L-leucine + L-lysine + 2 L-valine in the cytoplasm. r_YLR300W_SP_degradation, no gene assigned.
- 31 H2O + 31 ATP + YLR307W_sp → 31 H+ + 31 phosphate + L-methionine + 3 L-alanine + 2 L-glutamine + 31 ADP + L-glycine + 2 L-asparagine + L-serine + L-cysteine + 2 L-isoleucine + L-threonine + 3 L-leucine + 2 L-lysine + 4 L-phenylalanine + L-valine in the cytoplasm. r_YLR307W_SP_degradation, no gene assigned.
- 32 H2O + 32 ATP + YLR308W_sp → 32 H+ + 32 phosphate + L-methionine + 2 L-alanine + 3 L-glutamine + 32 ADP + L-aspartate + L-glycine + L-arginine + L-asparagine + L-serine + 2 L-cysteine + L-histidine + 4 L-isoleucine + L-threonine + 4 L-leucine + L-phenylalanine + L-valine in the cytoplasm. r_YLR308W_SP_degradation, no gene assigned.
- 521 H2O + 521 ATP + YLR328W_subunit → 521 H+ + 521 phosphate + 28 L-glutamate + 10 L-methionine + 21 L-alanine + 15 L-glutamine + 521 ADP + 28 L-aspartate + 19 L-glycine + 25 L-arginine + 14 L-asparagine + 33 L-serine + 4 L-cysteine + 21 L-histidine + 30 L-isoleucine + 26 L-proline + 15 L-threonine + 3 L-tryptophan + 16 L-tyrosine + 34 L-leucine + 25 L-lysine + 11 L-phenylalanine + 24 L-valine in the cytoplasm. r_YLR328W_subunit_degradation, no gene assigned.
- 2438 H2O + 2438 ATP + YLR342W_subunit → 2438 H+ + 2438 phosphate + 100 L-glutamate + 56 L-methionine + 138 L-alanine + 80 L-glutamine + 2438 ADP + 89 L-aspartate + 118 L-glycine + 102 L-arginine + 77 L-asparagine + 114 L-serine + 33 L-cysteine + 43 L-histidine + 134 L-isoleucine + 86 L-proline + 102 L-threonine + 37 L-tryptophan + 99 L-tyrosine + 175 L-leucine + 82 L-lysine + 115 L-phenylalanine + 97 L-valine in the cytoplasm. r_YLR342W_subunit_degradation, no gene assigned.
- 387 H2O + 387 ATP + YLR348C_subunit → 387 H+ + 387 phosphate + 10 L-glutamate + 15 L-methionine + 30 L-alanine + 7 L-glutamine + 387 ADP + 12 L-aspartate + 24 L-glycine + 15 L-arginine + 14 L-asparagine + 15 L-serine + 3 L-cysteine + 4 L-histidine + 13 L-isoleucine + 14 L-proline + 20 L-threonine + 4 L-tryptophan + 13 L-tyrosine + 31 L-leucine + 21 L-lysine + 14 L-phenylalanine + 20 L-valine in the cytoplasm. r_YLR348C_subunit_degradation, no gene assigned.
- 435 H2O + 435 ATP + YLR354C_subunit → 435 H+ + 435 phosphate + 27 L-glutamate + 5 L-methionine + 31 L-alanine + 12 L-glutamine + 435 ADP + 21 L-aspartate + 19 L-glycine + 10 L-arginine + 9 L-asparagine + 25 L-serine + 2 L-cysteine + 3 L-histidine + 24 L-isoleucine + 11 L-proline + 21 L-threonine + 2 L-tryptophan + 11 L-tyrosine + 27 L-leucine + 36 L-lysine + 14 L-phenylalanine + 26 L-valine in the cytoplasm. r_YLR354C_subunit_degradation, no gene assigned.
- 513 H2O + 513 ATP + YLR355C_subunit → 513 H+ + 513 phosphate + 26 L-glutamate + 9 L-methionine + 33 L-alanine + 12 L-glutamine + 513 ADP + 20 L-aspartate + 34 L-glycine + 26 L-arginine + 18 L-asparagine + 22 L-serine + 3 L-cysteine + 5 L-histidine + 18 L-isoleucine + 16 L-proline + 26 L-threonine + 7 L-tryptophan + 19 L-tyrosine + 34 L-leucine + 28 L-lysine + 16 L-phenylalanine + 24 L-valine in the cytoplasm. r_YLR355C_subunit_degradation, no gene assigned.
- 1162 H2O + 1162 ATP + YLR382C_subunit → 1162 H+ + 1162 phosphate + 56 L-glutamate + 25 L-methionine + 49 L-alanine + 34 L-glutamine + 1162 ADP + 51 L-aspartate + 47 L-glycine + 35 L-arginine + 47 L-asparagine + 59 L-serine + 12 L-cysteine + 16 L-histidine + 60 L-isoleucine + 54 L-proline + 46 L-threonine + 19 L-tryptophan + 27 L-tyrosine + 71 L-leucine + 80 L-lysine + 46 L-phenylalanine + 61 L-valine in the cytoplasm. r_YLR382C_subunit_degradation, no gene assigned.
- 362 H2O + 362 ATP + YLR393W_subunit → 362 H+ + 362 phosphate + 15 L-glutamate + 8 L-methionine + 19 L-alanine + 15 L-glutamine + 362 ADP + 14 L-aspartate + 13 L-glycine + 15 L-arginine + 11 L-asparagine + 23 L-serine + 3 L-cysteine + 3 L-histidine + 10 L-isoleucine + 11 L-proline + 16 L-threonine + 6 L-tryptophan + 9 L-tyrosine + 25 L-leucine + 27 L-lysine + 19 L-phenylalanine + 18 L-valine in the cytoplasm. r_YLR393W_subunit_degradation, no gene assigned.
- 101 H2O + 101 ATP + YLR395C_subunit → 101 H+ + 101 phosphate + L-glutamate + 5 L-methionine + 6 L-alanine + 3 L-glutamine + 101 ADP + L-aspartate + 5 L-glycine + 5 L-arginine + 2 L-asparagine + 5 L-serine + 2 L-cysteine + 2 L-histidine + 6 L-isoleucine + 4 L-proline + 4 L-threonine + 3 L-tyrosine + 3 L-leucine + 8 L-lysine + 8 L-phenylalanine + 6 L-valine in the cytoplasm. r_YLR395C_subunit_degradation, no gene assigned.
- 473 H2O + 473 ATP + YLR420W_subunit → 473 H+ + 473 phosphate + 22 L-glutamate + 7 L-methionine + 33 L-alanine + 12 L-glutamine + 473 ADP + 23 L-aspartate + 18 L-glycine + 6 L-arginine + 17 L-asparagine + 22 L-serine + 6 L-cysteine + 12 L-histidine + 25 L-isoleucine + 23 L-proline + 16 L-threonine + 3 L-tryptophan + 10 L-tyrosine + 29 L-leucine + 33 L-lysine + 19 L-phenylalanine + 29 L-valine in the cytoplasm. r_YLR420W_subunit_degradation, no gene assigned.
- 27 H2O + 27 ATP + YLR450W_sp → 27 H+ + 27 phosphate + L-methionine + 2 L-alanine + 27 ADP + L-arginine + L-serine + L-cysteine + L-histidine + L-isoleucine + 2 L-proline + 2 L-threonine + 3 L-leucine + 2 L-lysine + 2 L-phenylalanine + 2 L-valine in the cytoplasm. r_YLR450W_SP_degradation, no gene assigned.
- 423 H2O + 423 ATP + YML004C_subunit → 423 H+ + 423 phosphate + 26 L-glutamate + 6 L-methionine + 11 L-alanine + 8 L-glutamine + 423 ADP + 18 L-aspartate + 26 L-glycine + 12 L-arginine + 21 L-asparagine + 23 L-serine + 7 L-cysteine + 13 L-histidine + 18 L-isoleucine + 17 L-proline + 17 L-threonine + 4 L-tryptophan + 14 L-tyrosine + 25 L-leucine + 28 L-lysine + 19 L-phenylalanine + 14 L-valine in the cytoplasm. r_YML004C_subunit_degradation, no gene assigned.
- 497 H2O + 497 ATP + YML008C_subunit → 497 H+ + 497 phosphate + 33 L-glutamate + 12 L-methionine + 36 L-alanine + 12 L-glutamine + 497 ADP + 23 L-aspartate + 29 L-glycine + 17 L-arginine + 19 L-asparagine + 18 L-serine + 4 L-cysteine + 8 L-histidine + 12 L-isoleucine + 11 L-proline + 22 L-threonine + 5 L-tryptophan + 23 L-tyrosine + 27 L-leucine + 30 L-lysine + 19 L-phenylalanine + 24 L-valine in the cytoplasm. r_YML008C_subunit_degradation, no gene assigned.
- 871 H2O + 871 ATP + YML042W_subunit → 871 H+ + 871 phosphate + 36 L-glutamate + 19 L-methionine + 32 L-alanine + 34 L-glutamine + 871 ADP + 39 L-aspartate + 31 L-glycine + 25 L-arginine + 44 L-asparagine + 56 L-serine + 7 L-cysteine + 20 L-histidine + 38 L-isoleucine + 35 L-proline + 33 L-threonine + 11 L-tryptophan + 29 L-tyrosine + 61 L-leucine + 54 L-lysine + 37 L-phenylalanine + 30 L-valine in the cytoplasm. r_YML042W_subunit_degradation, no gene assigned.
- 768 H2O + 768 ATP + YML054C_subunit → 768 H+ + 768 phosphate + 39 L-glutamate + 11 L-methionine + 45 L-alanine + 19 L-glutamine + 768 ADP + 36 L-aspartate + 38 L-glycine + 26 L-arginine + 27 L-asparagine + 36 L-serine + 8 L-cysteine + 9 L-histidine + 34 L-isoleucine + 34 L-proline + 30 L-threonine + 6 L-tryptophan + 19 L-tyrosine + 59 L-leucine + 55 L-lysine + 15 L-phenylalanine + 46 L-valine in the cytoplasm. r_YML054C_subunit_degradation, no gene assigned.
- 27 H2O + 27 ATP + YML075C_sp → 27 H+ + 27 phosphate + 2 L-methionine + 2 L-alanine + L-glutamine + 27 ADP + L-glycine + L-arginine + L-serine + L-isoleucine + 3 L-proline + L-tyrosine + 2 L-leucine + 3 L-lysine + 2 L-phenylalanine + L-valine in the cytoplasm. r_YML075C_SP_degradation, no gene assigned.
- 76 H2O + 76 ATP + YML081C_A_subunit → 76 H+ + 76 phosphate + 2 L-glutamate + 3 L-methionine + 6 L-alanine + 76 ADP + 3 L-aspartate + 4 L-glycine + 3 L-arginine + 3 L-asparagine + 3 L-serine + 2 L-isoleucine + 5 L-proline + 2 L-threonine + L-tryptophan + 3 L-tyrosine + 3 L-leucine + 6 L-lysine + 6 L-phenylalanine + 5 L-valine in the cytoplasm. r_YML081C_A_subunit_degradation, no gene assigned.
- 843 H2O + 843 ATP + YML082W_subunit → 843 H+ + 843 phosphate + 64 L-glutamate + 13 L-methionine + 34 L-alanine + 20 L-glutamine + 843 ADP + 36 L-aspartate + 38 L-glycine + 32 L-arginine + 29 L-asparagine + 45 L-serine + 12 L-cysteine + 16 L-histidine + 43 L-isoleucine + 26 L-proline + 32 L-threonine + 6 L-tryptophan + 27 L-tyrosine + 63 L-leucine + 43 L-lysine + 35 L-phenylalanine + 36 L-valine in the cytoplasm. r_YML082W_subunit_degradation, no gene assigned.
- 683 H2O + 683 ATP + YML086C_subunit → 683 H+ + 683 phosphate + 31 L-glutamate + 11 L-methionine + 27 L-alanine + 15 L-glutamine + 683 ADP + 27 L-aspartate + 35 L-glycine + 20 L-arginine + 31 L-asparagine + 42 L-serine + 8 L-cysteine + 9 L-histidine + 29 L-isoleucine + 27 L-proline + 35 L-threonine + 15 L-tryptophan + 20 L-tyrosine + 43 L-leucine + 35 L-lysine + 28 L-phenylalanine + 39 L-valine in the cytoplasm. r_YML086C_subunit_degradation, no gene assigned.
- 293 H2O + 293 ATP + YML106W_subunit → 293 H+ + 293 phosphate + 16 L-glutamate + 4 L-methionine + 22 L-alanine + 10 L-glutamine + 293 ADP + 9 L-aspartate + 19 L-glycine + 6 L-arginine + 9 L-asparagine + 16 L-serine + 2 L-cysteine + 2 L-histidine + 27 L-isoleucine + 5 L-proline + 10 L-threonine + 9 L-tyrosine + 21 L-leucine + 17 L-lysine + 11 L-phenylalanine + 12 L-valine in the cytoplasm. r_YML106W_subunit_degradation, no gene assigned.
- 399 H2O + 399 ATP + YML110C_subunit → 399 H+ + 399 phosphate + 20 L-glutamate + 11 L-methionine + 17 L-alanine + 10 L-glutamine + 399 ADP + 21 L-aspartate + 21 L-glycine + 14 L-arginine + 13 L-asparagine + 28 L-serine + 4 L-cysteine + 6 L-histidine + 20 L-isoleucine + 11 L-proline + 13 L-threonine + 3 L-tryptophan + 11 L-tyrosine + 24 L-leucine + 24 L-lysine + 18 L-phenylalanine + 19 L-valine in the cytoplasm. r_YML110C_subunit_degradation, no gene assigned.
- 666 H2O + 666 ATP + YML120C_subunit → 666 H+ + 666 phosphate + 31 L-glutamate + 7 L-methionine + 41 L-alanine + 15 L-glutamine + 666 ADP + 20 L-aspartate + 33 L-glycine + 22 L-arginine + 29 L-asparagine + 36 L-serine + 11 L-histidine + 34 L-isoleucine + 26 L-proline + 31 L-threonine + 4 L-tryptophan + 18 L-tyrosine + 56 L-leucine + 43 L-lysine + 28 L-phenylalanine + 29 L-valine in the cytoplasm. r_YML120C_subunit_degradation, no gene assigned.
- 27 H2O + 27 ATP + YML125C_sp → 27 H+ + 27 phosphate + 3 L-glutamate + L-methionine + 27 ADP + 2 L-aspartate + 2 L-glycine + L-asparagine + L-serine + L-histidine + 4 L-isoleucine + L-proline + L-threonine + L-tyrosine + L-leucine + L-lysine + L-valine in the cytoplasm. r_YML125C_SP_degradation, no gene assigned.
- 638 H2O + 638 ATP + YML126C_subunit → 638 H+ + 638 phosphate + 23 L-glutamate + 9 L-methionine + 32 L-alanine + 21 L-glutamine + 638 ADP + 33 L-aspartate + 34 L-glycine + 17 L-arginine + 27 L-asparagine + 35 L-serine + 8 L-cysteine + 8 L-histidine + 29 L-isoleucine + 16 L-proline + 31 L-threonine + 4 L-tryptophan + 28 L-tyrosine + 42 L-leucine + 43 L-lysine + 18 L-phenylalanine + 34 L-valine in the cytoplasm. r_YML126C_subunit_degradation, no gene assigned.
- 23 H2O + 23 ATP + YML130C_sp → 23 H+ + 23 phosphate + L-methionine + 4 L-alanine + 23 ADP + 2 L-arginine + L-serine + L-cysteine + L-isoleucine + 4 L-threonine + 3 L-leucine + L-phenylalanine in the cytoplasm. r_YML130C_SP_degradation, no gene assigned.
- 24 H2O + 24 ATP + YMR006C_sp → 24 H+ + 24 phosphate + L-methionine + 2 L-alanine + 2 L-glutamine + 24 ADP + L-glycine + L-arginine + L-asparagine + 4 L-serine + 2 L-isoleucine + 5 L-leucine in the cytoplasm. r_YMR006C_SP_degradation, no gene assigned.
- 28 H2O + 28 ATP + YMR008C_sp → 28 H+ + 28 phosphate + L-glutamate + L-methionine + 3 L-alanine + L-glutamine + 28 ADP + 2 L-asparagine + 3 L-serine + 2 L-threonine + 5 L-leucine + L-lysine + 3 L-valine in the cytoplasm. r_YMR008C_SP_degradation, no gene assigned.
- 401 H2O + 401 ATP + YMR056C_subunit → 401 H+ + 401 phosphate + 8 L-glutamate + 10 L-methionine + 27 L-alanine + 13 L-glutamine + 401 ADP + 15 L-aspartate + 34 L-glycine + 18 L-arginine + 7 L-asparagine + 22 L-serine + 3 L-cysteine + 3 L-histidine + 13 L-isoleucine + 5 L-proline + 19 L-threonine + 3 L-tryptophan + 15 L-tyrosine + 37 L-leucine + 21 L-lysine + 20 L-phenylalanine + 17 L-valine in the cytoplasm. r_YMR056C_subunit_degradation, no gene assigned.
- 27 H2O + 27 ATP + YMR058W_sp → 27 H+ + 27 phosphate + 2 L-methionine + 4 L-alanine + L-glutamine + 27 ADP + L-asparagine + 3 L-serine + L-isoleucine + L-threonine + 6 L-leucine + L-phenylalanine + L-valine in the cytoplasm. r_YMR058W_SP_degradation, no gene assigned.
- 573 H2O + 573 ATP + YMR062C_subunit → 573 H+ + 573 phosphate + 20 L-glutamate + 13 L-methionine + 34 L-alanine + 15 L-glutamine + 573 ADP + 28 L-aspartate + 32 L-glycine + 13 L-arginine + 29 L-asparagine + 35 L-serine + 7 L-cysteine + 2 L-histidine + 29 L-isoleucine + 10 L-proline + 37 L-threonine + 3 L-tryptophan + 8 L-tyrosine + 41 L-leucine + 35 L-lysine + 18 L-phenylalanine + 33 L-valine in the cytoplasm. r_YMR062C_subunit_degradation, no gene assigned.
- 487 H2O + 487 ATP + YMR083W_subunit → 487 H+ + 487 phosphate + 20 L-glutamate + 6 L-methionine + 31 L-alanine + 10 L-glutamine + 487 ADP + 18 L-aspartate + 39 L-glycine + 11 L-arginine + 12 L-asparagine + 26 L-serine + 7 L-cysteine + 9 L-histidine + 22 L-isoleucine + 16 L-proline + 19 L-threonine + 5 L-tryptophan + 12 L-tyrosine + 33 L-leucine + 32 L-lysine + 12 L-phenylalanine + 36 L-valine in the cytoplasm. r_YMR083W_subunit_degradation, no gene assigned.
- 386 H2O + 386 ATP + YMR099C_subunit → 386 H+ + 386 phosphate + 24 L-glutamate + 7 L-methionine + 14 L-alanine + 15 L-glutamine + 386 ADP + 14 L-aspartate + 16 L-glycine + 5 L-arginine + 12 L-asparagine + 17 L-serine + 2 L-cysteine + 9 L-histidine + 17 L-isoleucine + 17 L-proline + 21 L-threonine + 8 L-tryptophan + 12 L-tyrosine + 31 L-leucine + 26 L-lysine + 10 L-phenylalanine + 21 L-valine in the cytoplasm. r_YMR099C_subunit_degradation, no gene assigned.
- 445 H2O + 445 ATP + YMR101C_subunit → 445 H+ + 445 phosphate + 20 L-glutamate + 15 L-methionine + 13 L-alanine + 9 L-glutamine + 445 ADP + 15 L-aspartate + 12 L-glycine + 19 L-arginine + 17 L-asparagine + 28 L-serine + 5 L-cysteine + 9 L-histidine + 24 L-isoleucine + 14 L-proline + 16 L-threonine + 5 L-tryptophan + 12 L-tyrosine + 33 L-leucine + 32 L-lysine + 25 L-phenylalanine + 21 L-valine in the cytoplasm. r_YMR101C_subunit_degradation, no gene assigned.
- 893 H2O + 893 ATP + YMR108W_subunit → 893 H+ + 893 phosphate + 39 L-glutamate + 22 L-methionine + 65 L-alanine + 32 L-glutamine + 893 ADP + 32 L-aspartate + 54 L-glycine + 30 L-arginine + 30 L-asparagine + 42 L-serine + 3 L-cysteine + 16 L-histidine + 37 L-isoleucine + 44 L-proline + 43 L-threonine + 7 L-tryptophan + 14 L-tyrosine + 52 L-leucine + 45 L-lysine + 27 L-phenylalanine + 54 L-valine in the cytoplasm. r_YMR108W_subunit_degradation, no gene assigned.
- 691 H2O + 691 ATP + YMR110C_subunit → 691 H+ + 691 phosphate + 34 L-glutamate + 10 L-methionine + 29 L-alanine + 13 L-glutamine + 691 ADP + 28 L-aspartate + 30 L-glycine + 20 L-arginine + 29 L-asparagine + 39 L-serine + 7 L-cysteine + 11 L-histidine + 48 L-isoleucine + 31 L-proline + 31 L-threonine + 4 L-tryptophan + 20 L-tyrosine + 48 L-leucine + 38 L-lysine + 32 L-phenylalanine + 31 L-valine in the cytoplasm. r_YMR110C_subunit_degradation, no gene assigned.
- 728 H2O + 728 ATP + YMR145C_subunit → 728 H+ + 728 phosphate + 29 L-glutamate + 11 L-methionine + 47 L-alanine + 19 L-glutamine + 728 ADP + 32 L-aspartate + 33 L-glycine + 25 L-arginine + 22 L-asparagine + 43 L-serine + 2 L-cysteine + 7 L-histidine + 26 L-isoleucine + 21 L-proline + 32 L-threonine + 7 L-tryptophan + 27 L-tyrosine + 59 L-leucine + 51 L-lysine + 24 L-phenylalanine + 44 L-valine in the cytoplasm. r_YMR145C_subunit_degradation, no gene assigned.
- 1344 H2O + 1344 ATP + YMR189W_subunit → 1344 H+ + 1344 phosphate + 55 L-glutamate + 28 L-methionine + 74 L-alanine + 35 L-glutamine + 1344 ADP + 54 L-aspartate + 62 L-glycine + 42 L-arginine + 53 L-asparagine + 86 L-serine + 17 L-cysteine + 34 L-histidine + 68 L-isoleucine + 57 L-proline + 61 L-threonine + 5 L-tryptophan + 34 L-tyrosine + 116 L-leucine + 63 L-lysine + 35 L-phenylalanine + 56 L-valine in the cytoplasm. r_YMR189W_subunit_degradation, no gene assigned.
- 27 H2O + 27 ATP + YMR202W_sp → 27 H+ + 27 phosphate + 2 L-methionine + 27 ADP + 2 L-glycine + L-asparagine + 2 L-isoleucine + L-proline + L-tyrosine + 5 L-leucine + L-lysine + 3 L-phenylalanine + 3 L-valine in the cytoplasm. r_YMR202W_SP_degradation, no gene assigned.
- 2759 H2O + 2759 ATP + YMR207C_subunit → 2759 H+ + 2759 phosphate + 149 L-glutamate + 45 L-methionine + 109 L-alanine + 74 L-glutamine + 2759 ADP + 118 L-aspartate + 125 L-glycine + 119 L-arginine + 117 L-asparagine + 159 L-serine + 21 L-cysteine + 43 L-histidine + 178 L-isoleucine + 92 L-proline + 94 L-threonine + 25 L-tryptophan + 81 L-tyrosine + 209 L-leucine + 155 L-lysine + 85 L-phenylalanine + 126 L-valine in the cytoplasm. r_YMR207C_subunit_degradation, no gene assigned.
- 347 H2O + 347 ATP + YMR226C_subunit → 347 H+ + 347 phosphate + 16 L-glutamate + 4 L-methionine + 31 L-alanine + 12 L-glutamine + 347 ADP + 17 L-aspartate + 16 L-glycine + 12 L-arginine + 14 L-asparagine + 12 L-serine + L-cysteine + 3 L-histidine + 25 L-isoleucine + 9 L-proline + 19 L-threonine + 6 L-tyrosine + 24 L-leucine + 20 L-lysine + 10 L-phenylalanine + 17 L-valine in the cytoplasm. r_YMR226C_subunit_degradation, no gene assigned.
- 408 H2O + 408 ATP + YMR241W_subunit → 408 H+ + 408 phosphate + 16 L-glutamate + 10 L-methionine + 23 L-alanine + 9 L-glutamine + 408 ADP + 5 L-aspartate + 36 L-glycine + 14 L-arginine + 18 L-asparagine + 21 L-serine + 3 L-cysteine + 3 L-histidine + 19 L-isoleucine + 11 L-proline + 24 L-threonine + 7 L-tryptophan + 8 L-tyrosine + 24 L-leucine + 25 L-lysine + 14 L-phenylalanine + 25 L-valine in the cytoplasm. r_YMR241W_subunit_degradation, no gene assigned.
- 574 H2O + 574 ATP + YMR243C_subunit → 574 H+ + 574 phosphate + 19 L-glutamate + 7 L-methionine + 36 L-alanine + 13 L-glutamine + 574 ADP + 26 L-aspartate + 27 L-glycine + 18 L-arginine + 22 L-asparagine + 51 L-serine + 5 L-cysteine + 25 L-histidine + 45 L-isoleucine + 17 L-proline + 17 L-threonine + 5 L-tryptophan + 9 L-tyrosine + 45 L-leucine + 12 L-lysine + 16 L-phenylalanine + 28 L-valine in the cytoplasm. r_YMR243C_subunit_degradation, no gene assigned.
- 78 H2O + 78 ATP + YMR256C_subunit → 78 H+ + 78 phosphate + 2 L-methionine + 8 L-alanine + 3 L-glutamine + 78 ADP + L-glycine + 3 L-arginine + 2 L-asparagine + 3 L-serine + L-histidine + 6 L-isoleucine + 5 L-proline + 2 L-threonine + 2 L-tryptophan + 4 L-tyrosine + 6 L-leucine + 6 L-lysine + 3 L-phenylalanine + 4 L-valine in the cytoplasm. r_YMR256C_subunit_degradation, no gene assigned.
- 403 H2O + 403 ATP + YMR267W_subunit → 403 H+ + 403 phosphate + 21 L-glutamate + 5 L-methionine + 8 L-alanine + 12 L-glutamine + 403 ADP + 19 L-aspartate + 19 L-glycine + 11 L-arginine + 22 L-asparagine + 19 L-serine + 4 L-cysteine + 8 L-histidine + 23 L-isoleucine + 16 L-proline + 17 L-threonine + 6 L-tryptophan + 11 L-tyrosine + 30 L-leucine + 29 L-lysine + 12 L-phenylalanine + 19 L-valine in the cytoplasm. r_YMR267W_subunit_degradation, no gene assigned.
- 27 H2O + 27 ATP + YMR281W_sp → 27 H+ + 27 phosphate + 2 L-methionine + 27 ADP + 2 L-arginine + L-asparagine + L-serine + L-isoleucine + 2 L-threonine + L-tyrosine + 4 L-leucine + 5 L-lysine + L-phenylalanine + L-valine in the cytoplasm. r_YMR281W_SP_degradation, no gene assigned.
- 603 H2O + 603 ATP + YMR293C_subunit → 603 H+ + 603 phosphate + 24 L-glutamate + 8 L-methionine + 20 L-alanine + 5 L-glutamine + 603 ADP + 26 L-aspartate + 37 L-glycine + 19 L-arginine + 23 L-asparagine + 49 L-serine + 6 L-cysteine + 7 L-histidine + 34 L-isoleucine + 27 L-proline + 23 L-threonine + 17 L-tyrosine + 50 L-leucine + 37 L-lysine + 22 L-phenylalanine + 31 L-valine in the cytoplasm. r_YMR293C_subunit_degradation, no gene assigned.
- 27 H2O + 27 ATP + YMR298W_sp → 27 H+ + 27 phosphate + L-methionine + 2 L-alanine + L-glutamine + 27 ADP + 2 L-serine + 3 L-isoleucine + 4 L-proline + 3 L-threonine + 4 L-lysine + L-phenylalanine in the cytoplasm. r_YMR298W_SP_degradation, no gene assigned.
- 897 H2O + 897 ATP + YMR301C_subunit → 897 H+ + 897 phosphate + 29 L-glutamate + 16 L-methionine + 49 L-alanine + 27 L-glutamine + 897 ADP + 35 L-aspartate + 41 L-glycine + 40 L-arginine + 34 L-asparagine + 44 L-serine + 4 L-cysteine + 11 L-histidine + 56 L-isoleucine + 23 L-proline + 46 L-threonine + 8 L-tryptophan + 16 L-tyrosine + 80 L-leucine + 47 L-lysine + 37 L-phenylalanine + 48 L-valine in the cytoplasm. r_YMR301C_subunit_degradation, no gene assigned.
- 834 H2O + 834 ATP + YMR313C_subunit → 834 H+ + 834 phosphate + 41 L-glutamate + 15 L-methionine + 26 L-alanine + 22 L-glutamine + 834 ADP + 24 L-aspartate + 27 L-glycine + 30 L-arginine + 43 L-asparagine + 43 L-serine + 12 L-cysteine + 12 L-histidine + 54 L-isoleucine + 32 L-proline + 39 L-threonine + 7 L-tryptophan + 27 L-tyrosine + 80 L-leucine + 43 L-lysine + 27 L-phenylalanine + 39 L-valine in the cytoplasm. r_YMR313C_subunit_degradation, no gene assigned.
- 369 H2O + 369 ATP + YNL003C_subunit → 369 H+ + 369 phosphate + 11 L-glutamate + 9 L-methionine + 24 L-alanine + 10 L-glutamine + 369 ADP + 6 L-aspartate + 27 L-glycine + 14 L-arginine + 8 L-asparagine + 28 L-serine + 4 L-cysteine + 3 L-histidine + 20 L-isoleucine + 11 L-proline + 24 L-threonine + 5 L-tryptophan + 11 L-tyrosine + 25 L-leucine + 16 L-lysine + 15 L-phenylalanine + 14 L-valine in the cytoplasm. r_YNL003C_subunit_degradation, no gene assigned.
- 27 H2O + 27 ATP + YNL029C_sp → 27 H+ + 27 phosphate + L-methionine + 2 L-alanine + 27 ADP + L-glycine + 2 L-arginine + 2 L-asparagine + 2 L-cysteine + L-histidine + 3 L-isoleucine + 2 L-threonine + 4 L-leucine + L-phenylalanine in the cytoplasm. r_YNL029C_SP_degradation, no gene assigned.
- 468 H2O + 468 ATP + YNL037C_subunit → 468 H+ + 468 phosphate + 22 L-glutamate + 9 L-methionine + 29 L-alanine + 8 L-glutamine + 468 ADP + 18 L-aspartate + 32 L-glycine + 18 L-arginine + 19 L-asparagine + 20 L-serine + 10 L-histidine + 32 L-isoleucine + 13 L-proline + 30 L-threonine + 2 L-tryptophan + 8 L-tyrosine + 28 L-leucine + 26 L-lysine + 12 L-phenylalanine + 25 L-valine in the cytoplasm. r_YNL037C_subunit_degradation, no gene assigned.
- 27 H2O + 27 ATP + YNL048W_sp → 27 H+ + 27 phosphate + 2 L-glutamate + L-methionine + L-alanine + 27 ADP + 2 L-glycine + 2 L-asparagine + 2 L-serine + L-histidine + L-threonine + L-tryptophan + L-tyrosine + 3 L-lysine + 3 L-phenylalanine + L-valine in the cytoplasm. r_YNL048W_SP_degradation, no gene assigned.
- 198 H2O + 198 ATP + YNL052W_subunit → 198 H+ + 198 phosphate + 8 L-glutamate + 6 L-methionine + 14 L-alanine + 11 L-glutamine + 198 ADP + 5 L-aspartate + 12 L-glycine + 9 L-arginine + 7 L-asparagine + 15 L-serine + L-histidine + 4 L-isoleucine + 6 L-proline + 7 L-threonine + 6 L-tryptophan + 4 L-tyrosine + 13 L-leucine + 11 L-lysine + 5 L-phenylalanine + 10 L-valine in the cytoplasm. r_YNL052W_subunit_degradation, no gene assigned.
- 626 H2O + 626 ATP + YNL071W_subunit → 626 H+ + 626 phosphate + 34 L-glutamate + 11 L-methionine + 55 L-alanine + 18 L-glutamine + 626 ADP + 22 L-aspartate + 25 L-glycine + 18 L-arginine + 20 L-asparagine + 46 L-serine + 3 L-cysteine + 3 L-histidine + 36 L-isoleucine + 29 L-proline + 36 L-threonine + 2 L-tryptophan + 9 L-tyrosine + 34 L-leucine + 39 L-lysine + 13 L-phenylalanine + 30 L-valine in the cytoplasm. r_YNL071W_subunit_degradation, no gene assigned.
- 748 H2O + 748 ATP + YNL073W_subunit → 748 H+ + 748 phosphate + 35 L-glutamate + 13 L-methionine + 21 L-alanine + 27 L-glutamine + 748 ADP + 31 L-aspartate + 28 L-glycine + 30 L-arginine + 35 L-asparagine + 44 L-serine + 9 L-cysteine + 9 L-histidine + 36 L-isoleucine + 27 L-proline + 29 L-threonine + 4 L-tryptophan + 20 L-tyrosine + 72 L-leucine + 48 L-lysine + 30 L-phenylalanine + 29 L-valine in the cytoplasm. r_YNL073W_subunit_degradation, no gene assigned.
- 312 H2O + 312 ATP + YNL129W_subunit → 312 H+ + 312 phosphate + 12 L-glutamate + 3 L-methionine + 13 L-alanine + 6 L-glutamine + 312 ADP + 25 L-aspartate + 9 L-glycine + 7 L-arginine + 13 L-asparagine + 14 L-serine + 3 L-cysteine + 5 L-histidine + 17 L-isoleucine + 9 L-proline + 12 L-threonine + 4 L-tryptophan + 10 L-tyrosine + 20 L-leucine + 28 L-lysine + 14 L-phenylalanine + 17 L-valine in the cytoplasm. r_YNL129W_subunit_degradation, no gene assigned.
- 510 H2O + 510 ATP + YNL130C_subunit → 510 H+ + 510 phosphate + 10 L-glutamate + 15 L-methionine + 23 L-alanine + 15 L-glutamine + 510 ADP + 14 L-aspartate + 22 L-glycine + 8 L-arginine + 11 L-asparagine + 29 L-serine + 8 L-cysteine + 11 L-histidine + 37 L-isoleucine + 18 L-proline + 29 L-threonine + 7 L-tryptophan + 23 L-tyrosine + 41 L-leucine + 11 L-lysine + 37 L-phenylalanine + 25 L-valine in the cytoplasm. r_YNL130C_subunit_degradation, no gene assigned.
- 27 H2O + 27 ATP + YNL142W_sp → 27 H+ + 27 phosphate + L-glutamate + L-methionine + 27 ADP + 5 L-glycine + 2 L-asparagine + 2 L-serine + L-proline + 6 L-threonine + L-tyrosine + L-leucine + L-phenylalanine in the cytoplasm. r_YNL142W_SP_degradation, no gene assigned.
- 650 H2O + 650 ATP + YNL169C_subunit → 650 H+ + 650 phosphate + 30 L-glutamate + 15 L-methionine + 25 L-alanine + 17 L-glutamine + 650 ADP + 21 L-aspartate + 36 L-glycine + 29 L-arginine + 28 L-asparagine + 43 L-serine + 5 L-cysteine + 12 L-histidine + 21 L-isoleucine + 22 L-proline + 26 L-threonine + 8 L-tryptophan + 13 L-tyrosine + 48 L-leucine + 32 L-lysine + 33 L-phenylalanine + 37 L-valine in the cytoplasm. r_YNL169C_subunit_degradation, no gene assigned.
- 379 H2O + 379 ATP + YNL202W_subunit → 379 H+ + 379 phosphate + 14 L-glutamate + 4 L-methionine + 36 L-alanine + 7 L-glutamine + 379 ADP + 14 L-aspartate + 29 L-glycine + 9 L-arginine + 12 L-asparagine + 15 L-serine + 5 L-cysteine + 4 L-histidine + 16 L-isoleucine + 8 L-proline + 17 L-threonine + 2 L-tryptophan + 7 L-tyrosine + 27 L-leucine + 27 L-lysine + 15 L-phenylalanine + 25 L-valine in the cytoplasm. r_YNL202W_subunit_degradation, no gene assigned.
- 27 H2O + 27 ATP + YNL219C_sp → 27 H+ + 27 phosphate + L-methionine + L-alanine + 27 ADP + L-arginine + L-asparagine + L-serine + L-cysteine + 2 L-isoleucine + 2 L-threonine + L-tyrosine + 6 L-leucine + L-lysine + L-phenylalanine + 2 L-valine in the cytoplasm. r_YNL219C_SP_degradation, no gene assigned.
- 1071 H2O + 1071 ATP + YNL256W_subunit → 1071 H+ + 1071 phosphate + 55 L-glutamate + 20 L-methionine + 39 L-alanine + 31 L-glutamine + 1071 ADP + 52 L-aspartate + 38 L-glycine + 35 L-arginine + 44 L-asparagine + 67 L-serine + 12 L-cysteine + 21 L-histidine + 71 L-isoleucine + 38 L-proline + 41 L-threonine + 7 L-tryptophan + 20 L-tyrosine + 76 L-leucine + 60 L-lysine + 36 L-phenylalanine + 62 L-valine in the cytoplasm. r_YNL256W_subunit_degradation, no gene assigned.
- 1385 H2O + 1385 ATP + YNL267W_subunit → 1385 H+ + 1385 phosphate + 74 L-glutamate + 28 L-methionine + 71 L-alanine + 47 L-glutamine + 1385 ADP + 69 L-aspartate + 48 L-glycine + 53 L-arginine + 75 L-asparagine + 107 L-serine + 8 L-cysteine + 22 L-histidine + 60 L-isoleucine + 32 L-proline + 60 L-threonine + 5 L-tryptophan + 27 L-tyrosine + 109 L-leucine + 78 L-lysine + 44 L-phenylalanine + 50 L-valine in the cytoplasm. r_YNL267W_subunit_degradation, no gene assigned.
- 523 H2O + 523 ATP + YNL292W_subunit → 523 H+ + 523 phosphate + 41 L-glutamate + 8 L-methionine + 25 L-alanine + 20 L-glutamine + 523 ADP + 22 L-aspartate + 23 L-glycine + 15 L-arginine + 14 L-asparagine + 31 L-serine + 2 L-cysteine + 8 L-histidine + 19 L-isoleucine + 15 L-proline + 24 L-threonine + 2 L-tryptophan + 12 L-tyrosine + 36 L-leucine + 44 L-lysine + 12 L-phenylalanine + 31 L-valine in the cytoplasm. r_YNL292W_subunit_degradation, no gene assigned.
- 413 H2O + 413 ATP + YNL315C_subunit → 413 H+ + 413 phosphate + 24 L-glutamate + 12 L-methionine + 15 L-alanine + 23 L-glutamine + 413 ADP + 14 L-aspartate + 11 L-glycine + 15 L-arginine + 18 L-asparagine + 22 L-serine + 2 L-cysteine + 9 L-histidine + 13 L-isoleucine + 18 L-proline + 16 L-threonine + 4 L-tryptophan + 7 L-tyrosine + 31 L-leucine + 29 L-lysine + 16 L-phenylalanine + 20 L-valine in the cytoplasm. r_YNL315C_subunit_degradation, no gene assigned.
- 622 H2O + 622 ATP + YNR001C_subunit → 622 H+ + 622 phosphate + 39 L-glutamate + 6 L-methionine + 41 L-alanine + 15 L-glutamine + 622 ADP + 19 L-aspartate + 35 L-glycine + 21 L-arginine + 13 L-asparagine + 36 L-serine + L-cysteine + 13 L-histidine + 25 L-isoleucine + 23 L-proline + 26 L-threonine + 6 L-tryptophan + 20 L-tyrosine + 57 L-leucine + 39 L-lysine + 18 L-phenylalanine + 27 L-valine in the cytoplasm. r_YNR001C_subunit_degradation, no gene assigned.
- 27 H2O + 27 ATP + YNR030W_sp → 27 H+ + 27 phosphate + L-methionine + L-alanine + L-glutamine + 27 ADP + L-aspartate + L-arginine + 2 L-serine + L-histidine + 2 L-isoleucine + 2 L-threonine + L-tryptophan + 4 L-leucine + L-phenylalanine + 3 L-valine in the cytoplasm. r_YNR030W_SP_degradation, no gene assigned.
- 483 H2O + 483 ATP + YNR041C_subunit → 483 H+ + 483 phosphate + 7 L-glutamate + 16 L-methionine + 33 L-alanine + 8 L-glutamine + 483 ADP + 10 L-aspartate + 35 L-glycine + 21 L-arginine + 8 L-asparagine + 36 L-serine + 6 L-cysteine + L-histidine + 22 L-isoleucine + 19 L-proline + 17 L-threonine + 12 L-tryptophan + 15 L-tyrosine + 48 L-leucine + 20 L-lysine + 19 L-phenylalanine + 20 L-valine in the cytoplasm. r_YNR041C_subunit_degradation, no gene assigned.
- 23 H2O + 23 ATP + YNR060W_sp → 23 H+ + 23 phosphate + L-methionine + 2 L-alanine + L-glutamine + 23 ADP + 2 L-serine + L-histidine + 2 L-isoleucine + 5 L-leucine + 3 L-phenylalanine + L-valine in the cytoplasm. r_YNR060W_SP_degradation, no gene assigned.